Microbial metabolism in diverse environments - Sphingobium wenxiniae (part 2 of 2)
KEGG pathway sbd01120
Organism: Sphingobium wenxiniae (Prokaryotes > Bacteria > Alphaproteobacteria > Sphingobium)
The steps and any description are KEGG's general ones. This genome's genes are matched to them by orthology.

Further reactions
  Succinate semialdehyde <=> Succinate. Succinate semialdehyde + NAD+ + H2O <=> Succinate + NADH + H+ (R00713, EC 1.2.1.16). Catalysed by succinate-semialdehyde dehydrogenase / glutarate-semialdehyde dehydrogenase: gabD.
  Succinate semialdehyde <=> Succinate. Succinate semialdehyde + NADP+ + H2O <=> Succinate + NADPH + H+ (R00714, EC 1.2.1.16, 1.2.1.79). Catalysed by succinate-semialdehyde dehydrogenase / glutarate-semialdehyde dehydrogenase: gabD.
  (S)-3-Hydroxybutanoyl-CoA <=> Acetoacetyl-CoA. (S)-3-Hydroxybutanoyl-CoA + NADP+ <=> Acetoacetyl-CoA + NADPH + H+ (R01976, EC 1.1.1.157). Catalysed by 3-hydroxybutyryl-CoA dehydrogenase: ATN00_04010.
  Adipyl-CoA <=> 5-Carboxy-2-pentenoyl-CoA. Adipyl-CoA + FAD <=> 5-Carboxy-2-pentenoyl-CoA + FADH2 (R06943, EC 1.3.99.-). Catalysed by acyl-CoA dehydrogenase: ATN00_07575.
  L-Glutamate <=> L-Glutamine. 2 L-Glutamate + NADP+ <=> L-Glutamine + 2-Oxoglutarate + NADPH + H+ (R00114, EC 1.4.1.13). Catalysed by glutamate synthase (NADPH) large chain: ATN00_01680; glutamate synthase (NADPH) small chain: ATN00_01670.
  L-Glutamate <=> 2-Oxoglutarate. L-Glutamate + NAD+ + H2O <=> 2-Oxoglutarate + Ammonia + NADH + H+ (R00243, EC 1.4.1.2). Catalysed by glutamate dehydrogenase: ATN00_10200.
  2-Oxoglutarate <=> Succinyl-CoA. 2-Oxoglutarate + CoA + NAD+ <=> Succinyl-CoA + CO2 + NADH + H+ (R08549, EC 1.2.1.105). Catalysed by 2-oxoglutarate dehydrogenase E1 component: sucA (ATN00_19015); dihydrolipoyl dehydrogenase: ATN00_14280, ATN00_19005; 2-oxoglutarate dehydrogenase E2 component (dihydrolipoamide succinyltransferase): ATN00_19010.
  L-Glutamate <=> L-Glutamyl-tRNA(Glu). tRNA(Glu) + L-Glutamate + ATP <=> L-Glutamyl-tRNA(Glu) + Diphosphate + AMP (R05578, EC 6.1.1.17). Catalysed by glutamyl-tRNA synthetase: ATN00_02830, ATN00_16685.
  5-Aminolevulinate <=> Porphobilinogen. 2 5-Aminolevulinate <=> Porphobilinogen + 2 H2O (R00036, EC 4.2.1.24). Catalysed by porphobilinogen synthase: ATN00_11280.
  Porphobilinogen <=> Hydroxymethylbilane. 4 Porphobilinogen + H2O <=> Hydroxymethylbilane + 4 Ammonia (R00084, EC 2.5.1.61). Catalysed by hydroxymethylbilane synthase: ATN00_02810.
  Hydroxymethylbilane <=> Uroporphyrinogen III. Hydroxymethylbilane <=> Uroporphyrinogen III + H2O (R03165, EC 4.2.1.75). Catalysed by uroporphyrinogen-III synthase: ATN00_02815.
  Uroporphyrinogen III <=> Precorrin 2. 2 S-Adenosyl-L-methionine + Uroporphyrinogen III <=> 2 S-Adenosyl-L-homocysteine + Precorrin 2 (R03194, EC 2.1.1.107). Catalysed by uroporphyrin-III C-methyltransferase / precorrin-2 dehydrogenase / sirohydrochlorin ferrochelatase: ATN00_08030; uroporphyrin-III C-methyltransferase: ATN00_05590, ATN00_12695.
  Precorrin 2 <=> Sirohydrochlorin. Precorrin 2 + NAD+ <=> Sirohydrochlorin + NADH + H+ (R03947, EC 1.3.1.76). Catalysed by uroporphyrin-III C-methyltransferase / precorrin-2 dehydrogenase / sirohydrochlorin ferrochelatase: ATN00_08030.
  Isocitrate <=> Glyoxylate. Isocitrate <=> Succinate + Glyoxylate (R00479, EC 4.1.3.1). Catalysed by isocitrate/methylisocitrate lyase: ATN00_18385.
  3-Phospho-D-glycerate <=> 3-Phosphonooxypyruvate. 3-Phospho-D-glycerate + NAD+ <=> 3-Phosphonooxypyruvate + NADH + H+ (R01513, EC 1.1.1.95). Catalysed by D-3-phosphoglycerate dehydrogenase / 2-oxoglutarate reductase: ATN00_04975.
  D-Ribose 5-phosphate <=> 5-Phospho-alpha-D-ribose 1-diphosphate. ATP + D-Ribose 5-phosphate <=> AMP + 5-Phospho-alpha-D-ribose 1-diphosphate (R01049, EC 2.7.6.1). Catalysed by ribose-phosphate pyrophosphokinase: ATN00_02840, ATN00_15120, ATN00_20855.
  D-Lysine <=> 6-Amino-2-oxohexanoate. D-Lysine + 2-Oxo acid <=> 6-Amino-2-oxohexanoate + D-Amino acid (R02851, EC 2.6.1.21). Catalysed by D-alanine transaminase: ATN00_06110.
  L-Serine <=> O-Acetyl-L-serine. L-Serine + Acetyl-CoA <=> O-Acetyl-L-serine + CoA (R00586, EC 2.3.1.30). Catalysed by serine O-acetyltransferase: ATN00_10570, ATN00_11005.
  Hydrogen sulfide + O-Acetyl-L-serine <=> Acetate + L-Cysteine. O-Acetyl-L-serine + Hydrogen sulfide <=> L-Cysteine + Acetate (R00897, EC 2.5.1.47). Catalysed by cysteine synthase: ATN00_09390, ATN00_18135.
  L-Serine <=> 5,10-Methylenetetrahydromethanopterin. L-Serine + 5,6,7,8-Tetrahydromethanopterin <=> 5,10-Methylenetetrahydromethanopterin + Glycine + H2O (R09099, EC 2.1.2.1). Catalysed by glycine hydroxymethyltransferase: glyA.
  2-Phospho-D-glycerate <=> 3-Phospho-D-glycerate (R01518, EC 5.4.2.11). Catalysed by 2,3-bisphosphoglycerate-dependent phosphoglycerate mutase: gpmA (ATN00_10880); 2,3-bisphosphoglycerate-dependent phosphoglycerate mutase: ATN00_22400.
  alpha-D-Glucose 6-phosphate <=> beta-D-Fructose 6-phosphate (R02740, EC 5.3.1.9). Catalysed by glucose-6-phosphate isomerase: ATN00_13130.
  4-Maleylacetoacetate <=> 4-Fumarylacetoacetate (R03181, EC 5.2.1.2). Catalysed by maleylacetoacetate isomerase: ATN00_06420.
  Benzene-1,2,4-triol <=> 2-Maleylacetate. Benzene-1,2,4-triol + Oxygen <=> 2-Maleylacetate (R03891, EC 1.13.11.37). Catalysed by hydroxyquinol 1,2-dioxygenase: ATN00_11090.
  Benzene-1,2,4-triol <=> 3-Hydroxy-cis,cis-muconate. Benzene-1,2,4-triol + Oxygen <=> 3-Hydroxy-cis,cis-muconate (R04061, EC 1.13.11.37). Catalysed by hydroxyquinol 1,2-dioxygenase: ATN00_11090.
  Formaldehyde <=> Formate. Formaldehyde + NAD+ + H2O <=> Formate + NADH + H+ (R00604, EC 1.2.1.46). Catalysed by glutathione-independent formaldehyde dehydrogenase: ATN00_21460.
  S-(Hydroxymethyl)glutathione <=> S-Formylglutathione. S-(Hydroxymethyl)glutathione + NAD+ <=> S-Formylglutathione + NADH + H+ (R06983, EC 1.1.1.284). Catalysed by S-(hydroxymethyl)glutathione dehydrogenase / alcohol dehydrogenase: ATN00_07670, ATN00_10165, ATN00_21465.
  S-Formylglutathione <=> Formate. S-Formylglutathione + H2O <=> Formate + Glutathione (R00527, EC 3.1.2.12). Catalysed by S-formylglutathione hydrolase: ATN00_10175, ATN00_21475.
  L-Aspartate 4-semialdehyde <=> (2S,4S)-4-Hydroxy-2,3,4,5-tetrahydrodipicolinate. L-Aspartate 4-semialdehyde + Pyruvate <=> (2S,4S)-4-Hydroxy-2,3,4,5-tetrahydrodipicolinate + H2O (R10147, EC 4.3.3.7). Catalysed by 4-hydroxy-tetrahydrodipicolinate synthase: ATN00_01290, ATN00_11625.
  Ectoine <=> 5-Hydroxyectoine. Ectoine + 2-Oxoglutarate + Oxygen <=> 5-Hydroxyectoine + Succinate + CO2 (R08050, EC 1.14.11.55). Catalysed by ectoine hydroxylase: ATN00_18615.
  3-Hydroxypimeloyl-CoA <=> 3-Oxopimeloyl-CoA. 3-Hydroxypimeloyl-CoA + NAD+ <=> 3-Oxopimeloyl-CoA + NADH + H+ (R05305, EC 1.1.1.35). Catalysed by 3-hydroxyacyl-CoA dehydrogenase / enoyl-CoA hydratase / 3-hydroxybutyryl-CoA epimerase: ATN00_11705, ATN00_17540.
  3-Oxopimeloyl-CoA <=> Glutaryl-CoA. 3-Oxopimeloyl-CoA + CoA <=> Glutaryl-CoA + Acetyl-CoA (R05586, EC 2.3.1.16). Catalysed by acetyl-CoA acyltransferase: ATN00_15545.
  Xanthine <=> Urate. Xanthine + NAD+ + H2O <=> Urate + NADH + H+ (R02103, EC 1.17.1.4). Catalysed by xanthine dehydrogenase YagR molybdenum-binding subunit: ATN00_00515; xanthine dehydrogenase YagS FAD-binding subunit: ATN00_00510; xanthine dehydrogenase YagT iron-sulfur-binding subunit: ATN00_00505.
  Ammonia <=> L-Glutamine. ATP + L-Glutamate + Ammonia <=> ADP + Orthophosphate + L-Glutamine (R00253, EC 6.3.1.2). Catalysed by glutamine synthetase: glnA (ATN00_15785).
  3'-Phosphoadenylyl sulfate <=> Adenylyl sulfate. 3'-Phosphoadenylyl sulfate + H2O <=> Adenylyl sulfate + Orthophosphate (R00508, EC 3.1.3.7). Catalysed by 3'(2'), 5'-bisphosphate nucleotidase: ATN00_18055.
  O-Succinyl-L-homoserine + Hydrogen sulfide <=> L-Homocysteine + Succinate (R01288, EC 2.5.1.-). Catalysed by O-succinylhomoserine sulfhydrylase: ATN00_14480.
  Hydrogen sulfide <=> Polysulfide. n Hydrogen sulfide + n Quinone <=> Polysulfide + n Hydroquinone (R10152, EC 1.8.5.4). Catalysed by sulfide:quinone oxidoreductase: ATN00_15075.
  3-Oxoadipate <=> 2-Maleylacetate. 3-Oxoadipate + NAD+ <=> 2-Maleylacetate + NADH + H+ (R02988, EC 1.3.1.32). Catalysed by maleylacetate reductase: ATN00_00815, ATN00_11095.
  3-Oxoadipate <=> 2-Maleylacetate. 3-Oxoadipate + NADP+ <=> 2-Maleylacetate + NADPH + H+ (R02989, EC 1.3.1.32). Catalysed by maleylacetate reductase: ATN00_00815, ATN00_11095.
  3-Oxoadipate <=> 3-Oxoadipyl-CoA. Succinyl-CoA + 3-Oxoadipate <=> Succinate + 3-Oxoadipyl-CoA (R02990, EC 2.8.3.6). Catalysed by 3-oxoadipate CoA-transferase, alpha subunit: ATN00_07715; 3-oxoadipate CoA-transferase, beta subunit: ATN00_07710.
  Methanethiol <=> Dimethyl sulfide. S-Adenosyl-L-methionine + Methanethiol <=> S-Adenosyl-L-homocysteine + Dimethyl sulfide (R11546, EC 2.1.1.334). Catalysed by methanethiol S-methyltransferase: ATN00_20835.
  Thiosulfate <=> Sulfite. Thiosulfate + Cyanide ion <=> Sulfite + Thiocyanate (R01931, EC 2.8.1.1). Catalysed by thiosulfate/3-mercaptopyruvate sulfurtransferase: sseA (ATN00_16350).
  D-Glucose 1-phosphate <=> UDP-glucose. UTP + D-Glucose 1-phosphate <=> Diphosphate + UDP-glucose (R00289, EC 2.7.7.9). Catalysed by UTP--glucose-1-phosphate uridylyltransferase: ATN00_02715.
  UDP-glucose <=> UDP-glucuronate. UDP-glucose + H2O + 2 NAD+ <=> UDP-glucuronate + 2 NADH + 2 H+ (R00286, EC 1.1.1.22). Catalysed by UDPglucose 6-dehydrogenase: ATN00_15765, ATN00_19915.
  O-Phospho-L-serine <=> L-Serine. O-Phospho-L-serine + H2O <=> L-Serine + Orthophosphate (R00582, EC 3.1.3.3). Catalysed by phosphoserine phosphatase: ATN00_16075.
  Ethanol <=> Acetaldehyde. Ethanol + NAD+ <=> Acetaldehyde + NADH + H+ (R00754, EC 1.1.1.1). Catalysed by S-(hydroxymethyl)glutathione dehydrogenase / alcohol dehydrogenase: ATN00_07670, ATN00_10165, ATN00_21465; alcohol dehydrogenase, propanol-preferring: ATN00_15140, ATN00_20945.
  D-Fructose 1-phosphate <=> Glycerone phosphate. D-Fructose 1-phosphate <=> Glycerone phosphate + D-Glyceraldehyde (R02568, EC 4.1.2.13). Catalysed by fructose-bisphosphate aldolase, class I: ATN00_16840.
  D-Glucono-1,5-lactone <=> D-Gluconic acid. D-Glucono-1,5-lactone + H2O <=> D-Gluconic acid (R01519, EC 3.1.1.17). Catalysed by gluconolactonase: ATN00_09950.
  beta-D-Glucose <=> beta-D-Glucose 6-phosphate. ATP + beta-D-Glucose <=> ADP + beta-D-Glucose 6-phosphate (R01600, EC 2.7.1.2). Catalysed by glucokinase: ATN00_11675.
  alpha-D-Glucose <=> alpha-D-Glucose 6-phosphate. ATP + alpha-D-Glucose <=> ADP + alpha-D-Glucose 6-phosphate (R01786, EC 2.7.1.2). Catalysed by glucokinase: ATN00_11675.
  D-Glucose 1-phosphate <=> alpha-D-Glucose 6-phosphate (R00959, EC 5.4.2.2). Catalysed by phosphoglucomutase: ATN00_13575.
  Benzoyl phosphate <=> Benzoate. Benzoyl phosphate + H2O <=> Benzoate + Orthophosphate (R01421, EC 3.6.1.7). Catalysed by acylphosphatase: ATN00_14000.
  Pyridoxamine <=> Pyridoxal. Pyridoxamine + H2O + Oxygen <=> Pyridoxal + Ammonia + Hydrogen peroxide (R01710, EC 1.4.3.5). Catalysed by pyridoxamine 5'-phosphate oxidase: ATN00_16335.
  Pyridoxine <=> Pyridoxal. Pyridoxine + Oxygen <=> Pyridoxal + Hydrogen peroxide (R01711, EC 1.4.3.5). Catalysed by pyridoxamine 5'-phosphate oxidase: ATN00_16335.
  L-Homoserine <=> O-Phospho-L-homoserine. ATP + L-Homoserine <=> ADP + O-Phospho-L-homoserine (R01771, EC 2.7.1.39). Catalysed by homoserine kinase type II: ATN00_09325.
  O-Phospho-L-homoserine <=> L-Threonine. O-Phospho-L-homoserine + H2O <=> L-Threonine + Orthophosphate (R01466, EC 4.2.3.1). Catalysed by threonine synthase: ATN00_05980.
  L-Threonine <=> Glycine. L-Threonine <=> Glycine + Acetaldehyde (R00751, EC 4.1.2.48). Catalysed by threonine aldolase: ATN00_04145.
  L-Homoserine <=> L-Aspartate 4-semialdehyde. L-Homoserine + NAD+ <=> L-Aspartate 4-semialdehyde + NADH + H+ (R01773, EC 1.1.1.3). Catalysed by homoserine dehydrogenase: ATN00_00640.
  L-Homoserine <=> L-Aspartate 4-semialdehyde. L-Homoserine + NADP+ <=> L-Aspartate 4-semialdehyde + NADPH + H+ (R01775, EC 1.1.1.3). Catalysed by homoserine dehydrogenase: ATN00_00640.
  L-Homoserine <=> O-Succinyl-L-homoserine. Succinyl-CoA + L-Homoserine <=> CoA + O-Succinyl-L-homoserine (R01777, EC 2.3.1.46). Catalysed by homoserine O-acetyltransferase/O-succinyltransferase: metX (ATN00_02910).
  Androstenedione <=> Androsta-1,4-diene-3,17-dione. Androstenedione + Acceptor <=> Androsta-1,4-diene-3,17-dione + Reduced acceptor (R09884, EC 1.3.99.4). Catalysed by 3-oxosteroid 1-dehydrogenase: ATN00_11125, ATN00_16585.
  epsilon-Caprolactone <=> 6-Hydroxyhexanoic acid. epsilon-Caprolactone + H2O <=> 6-Hydroxyhexanoic acid (R03751, EC 3.1.1.17). Catalysed by gluconolactonase: ATN00_09950.
  N-Succinyl-LL-2,6-diaminoheptanedioate <=> LL-2,6-Diaminoheptanedioate. N-Succinyl-LL-2,6-diaminoheptanedioate + H2O <=> Succinate + LL-2,6-Diaminoheptanedioate (R02734, EC 3.5.1.18). Catalysed by succinyl-diaminopimelate desuccinylase: ATN00_19650.
  LL-2,6-Diaminoheptanedioate <=> meso-2,6-Diaminoheptanedioate (R02735, EC 5.1.1.7). Catalysed by diaminopimelate epimerase: ATN00_19280.
  meso-2,6-Diaminoheptanedioate <=> L-Lysine. meso-2,6-Diaminoheptanedioate <=> L-Lysine + CO2 (R00451, EC 4.1.1.20). Catalysed by diaminopimelate decarboxylase: ATN00_08025, ATN00_15935.
  2-Carboxy-2,5-dihydro-5-oxofuran-2-acetate <=> 2-Oxo-2,3-dihydrofuran-5-acetate. 2-Carboxy-2,5-dihydro-5-oxofuran-2-acetate <=> 2-Oxo-2,3-dihydrofuran-5-acetate + CO2 (R03470, EC 4.1.1.44). Catalysed by 4-carboxymuconolactone decarboxylase: ATN00_02500, ATN00_07725, ATN00_08810, ATN00_17345.
  D-Allose 6-phosphate <=> D-Allulose 6-phosphate (R09030, EC 5.3.1.6). Catalysed by ribose 5-phosphate isomerase B: ATN00_13315.
  7-Methyl-3-oxo-6-octenoyl-CoA <=> 5-Methylhex-4-enoyl-CoA + Acetyl-CoA. 7-Methyl-3-oxo-6-octenoyl-CoA + CoA <=> 5-Methylhex-4-enoyl-CoA + Acetyl-CoA (R08091, EC 2.3.1.16). Catalysed by acetyl-CoA acyltransferase: ATN00_15545.
  (2E)-5-Methylhexa-2,4-dienoyl-CoA <=> 3-Hydroxy-5-methylhex-4-enoyl-CoA. (2E)-5-Methylhexa-2,4-dienoyl-CoA + H2O <=> 3-Hydroxy-5-methylhex-4-enoyl-CoA (R08093, EC 4.2.1.17). Catalysed by enoyl-CoA hydratase: ATN00_11735, ATN00_15540; 3-hydroxyacyl-CoA dehydrogenase / enoyl-CoA hydratase / 3-hydroxybutyryl-CoA epimerase: ATN00_11705, ATN00_17540.
  3-Hydroxy-5-methylhex-4-enoyl-CoA <=> 5-Methyl-3-oxo-4-hexenoyl-CoA. 3-Hydroxy-5-methylhex-4-enoyl-CoA + NAD+ <=> 5-Methyl-3-oxo-4-hexenoyl-CoA + NADH + H+ (R08094, EC 1.1.1.35). Catalysed by 3-hydroxyacyl-CoA dehydrogenase / enoyl-CoA hydratase / 3-hydroxybutyryl-CoA epimerase: ATN00_11705, ATN00_17540.
  5-Methyl-3-oxo-4-hexenoyl-CoA <=> 3-Methylcrotonyl-CoA. 5-Methyl-3-oxo-4-hexenoyl-CoA + CoA <=> 3-Methylcrotonyl-CoA + Acetyl-CoA (R08095, EC 2.3.1.16). Catalysed by acetyl-CoA acyltransferase: ATN00_15545.
  (+)-exo-5-Hydroxycamphor <=> (+)-Bornane-2,5-dione. (+)-exo-5-Hydroxycamphor + NAD+ <=> (+)-Bornane-2,5-dione + NADH + H+ (R10021, EC 1.1.1.327). Catalysed by 5-exo-hydroxycamphor dehydrogenase: ATN00_18855.
  Chloranil <=> Tetrachlorohydroquinone. Tetrachlorohydroquinone + NAD+ <=> Chloranil + NADH + H+ (R11585, EC 1.1.1.404). Catalysed by tetrachlorobenzoquinone reductase: ATN00_07600.
  2-Chloromaleylacetate <=> 2-Maleylacetate. 2-Chloromaleylacetate + NADH <=> 2-Maleylacetate + NAD+ + Cl- (R05355, EC 1.3.1.32). Catalysed by maleylacetate reductase: ATN00_00815, ATN00_11095.
  O-Phospho-L-serine <=> 3-Phosphonooxypyruvate. O-Phospho-L-serine + 2-Oxoglutarate <=> 3-Phosphonooxypyruvate + L-Glutamate (R04173, EC 2.6.1.52). Catalysed by phosphoserine aminotransferase: ATN00_04980.
  2,3,4,5-Tetrahydrodipicolinate <=> (2S,4S)-4-Hydroxy-2,3,4,5-tetrahydrodipicolinate. 2,3,4,5-Tetrahydrodipicolinate + NAD+ + H2O <=> (2S,4S)-4-Hydroxy-2,3,4,5-tetrahydrodipicolinate + NADH + H+ (R04198, EC 1.17.1.8). Catalysed by 4-hydroxy-tetrahydrodipicolinate reductase: ATN00_12545.
  2,3,4,5-Tetrahydrodipicolinate <=> (2S,4S)-4-Hydroxy-2,3,4,5-tetrahydrodipicolinate. 2,3,4,5-Tetrahydrodipicolinate + NADP+ + H2O <=> (2S,4S)-4-Hydroxy-2,3,4,5-tetrahydrodipicolinate + NADPH + H+ (R04199, EC 1.17.1.8). Catalysed by 4-hydroxy-tetrahydrodipicolinate reductase: ATN00_12545.
  Protoanemonin <=> cis-Acetylacrylate. Protoanemonin + H2O <=> cis-Acetylacrylate (R05510, EC 3.1.1.45). Catalysed by carboxymethylenebutenolidase: ATN00_03775, ATN00_06300, ATN00_15590.
  2-Bromomaleylacetate <=> 2-Maleylacetate. 2-Bromomaleylacetate + NADH + H+ <=> 2-Maleylacetate + NAD+ + Bromide (R07781, EC 1.3.1.32). Catalysed by maleylacetate reductase: ATN00_00815, ATN00_11095.
  2,3,4,5-Tetrahydrodipicolinate <=> N-Succinyl-2-L-amino-6-oxoheptanedioate. Succinyl-CoA + 2,3,4,5-Tetrahydrodipicolinate + H2O <=> CoA + N-Succinyl-2-L-amino-6-oxoheptanedioate (R04365, EC 2.3.1.117). Catalysed by 2,3,4,5-tetrahydropyridine-2,6-dicarboxylate N-succinyltransferase: ATN00_05000.
  N-Succinyl-LL-2,6-diaminoheptanedioate <=> N-Succinyl-2-L-amino-6-oxoheptanedioate. N-Succinyl-LL-2,6-diaminoheptanedioate + 2-Oxoglutarate <=> N-Succinyl-2-L-amino-6-oxoheptanedioate + L-Glutamate (R04475, EC 2.6.1.17). Catalysed by acetylornithine/N-succinyldiaminopimelate aminotransferase: ATN00_06750; N-succinyldiaminopimelate aminotransferase: ATN00_19610.
  cis-4-Carboxymethylenebut-2-en-4-olide <=> 2-Maleylacetate. cis-4-Carboxymethylenebut-2-en-4-olide + H2O <=> 2-Maleylacetate (R03893, EC 3.1.1.45). Catalysed by carboxymethylenebutenolidase: ATN00_03775, ATN00_06300, ATN00_15590.
  Chloroacetaldehyde <=> Chloroacetic acid. Chloroacetaldehyde + NAD+ + H2O <=> Chloroacetic acid + NADH + H+ (R05286, EC 1.2.1.3). Catalysed by aldehyde dehydrogenase (NAD+): ATN00_07585.
  Chloroacetic acid <=> Glycolate. Chloroacetic acid + H2O <=> Glycolate + Hydrochloric acid (R05287, EC 3.8.1.2). Catalysed by 2-haloacid dehalogenase: ATN00_21665.
  trans-3-Chloro-2-propene-1-ol <=> trans-3-Chloroallyl aldehyde. trans-3-Chloro-2-propene-1-ol + NAD+ <=> trans-3-Chloroallyl aldehyde + NADH + H+ (R05233, EC 1.1.1.1). Catalysed by S-(hydroxymethyl)glutathione dehydrogenase / alcohol dehydrogenase: ATN00_07670, ATN00_10165, ATN00_21465; alcohol dehydrogenase, propanol-preferring: ATN00_15140, ATN00_20945.
  trans-3-Chloroallyl aldehyde <=> trans-3-Chloroacrylic acid. trans-3-Chloroallyl aldehyde + H2O <=> trans-3-Chloroacrylic acid + 2 H+ (R05237, EC 1.2.1.3). Catalysed by aldehyde dehydrogenase (NAD+): ATN00_07585.
  cis-3-Chloro-2-propene-1-ol <=> cis-3-Chloroallyl aldehyde. cis-3-Chloro-2-propene-1-ol + NAD+ <=> cis-3-Chloroallyl aldehyde + NADH + H+ (R05234, EC 1.1.1.1). Catalysed by S-(hydroxymethyl)glutathione dehydrogenase / alcohol dehydrogenase: ATN00_07670, ATN00_10165, ATN00_21465; alcohol dehydrogenase, propanol-preferring: ATN00_15140, ATN00_20945.
  cis-3-Chloroallyl aldehyde <=> cis-3-Chloroacrylic acid. cis-3-Chloroallyl aldehyde + H2O <=> cis-3-Chloroacrylic acid + 2 H+ (R05238, EC 1.2.1.3). Catalysed by aldehyde dehydrogenase (NAD+): ATN00_07585.
  Phenylacetaldehyde <=> Phenylacetic acid. Phenylacetaldehyde + NAD+ + H2O <=> Phenylacetic acid + NADH + H+ (R02536, EC 1.2.1.39). Catalysed by phenylacetaldehyde dehydrogenase: ATN00_07700.
  Benzoylacetyl-CoA <=> Benzoyl-CoA. Benzoylacetyl-CoA + CoA <=> Benzoyl-CoA + Acetyl-CoA (R05506, EC 2.3.1.16). Catalysed by acetyl-CoA acyltransferase: ATN00_15545.
  Phenylpropanoate <=> cis-3-(Carboxy-ethyl)-3,5-cyclo-hexadiene-1,2-diol. Phenylpropanoate + Oxygen + NADH + H+ <=> cis-3-(Carboxy-ethyl)-3,5-cyclo-hexadiene-1,2-diol + NAD+ (R06782, EC 1.14.12.19). Catalysed by 3-phenylpropionate/trans-cinnamate dioxygenase ferredoxin reductase component: ATN00_11865.
  cis-2-Chloro-4-carboxymethylenebut-2-en-1,4-olide <=> 2-Chloromaleylacetate. cis-2-Chloro-4-carboxymethylenebut-2-en-1,4-olide + H2O <=> 2-Chloromaleylacetate (R05511, EC 3.1.1.45). Catalysed by carboxymethylenebutenolidase: ATN00_03775, ATN00_06300, ATN00_15590.
  trans-4-Carboxymethylenebut-2-en-4-olide <=> 2-Maleylacetate. trans-4-Carboxymethylenebut-2-en-4-olide + H2O <=> 2-Maleylacetate (R06838, EC 3.1.1.45). Catalysed by carboxymethylenebutenolidase: ATN00_03775, ATN00_06300, ATN00_15590.
  Urea-1-carboxylate <=> CO2. Urea-1-carboxylate + H2O <=> 2 CO2 + 2 Ammonia (R00005, EC 3.5.1.54). Catalysed by allophanate hydrolase: ATN00_02310.
  Limonene-1,2-epoxide <=> Limonene-1,2-diol. Limonene-1,2-epoxide + H2O <=> Limonene-1,2-diol (R05784, EC 3.3.2.8). Catalysed by limonene-1,2-epoxide hydrolase: ATN00_02415, ATN00_05505, ATN00_09840, ATN00_09910, ATN00_09955, ATN00_10055, ATN00_13475, ATN00_18730.
  2,5-Dichloro-carboxymethylenebut-2-en-4-olide <=> 2,5-Dichloro-4-oxohex-2-enedioate. 2,5-Dichloro-carboxymethylenebut-2-en-4-olide + H2O <=> 2,5-Dichloro-4-oxohex-2-enedioate (R06835, EC 3.1.1.45). Catalysed by carboxymethylenebutenolidase: ATN00_03775, ATN00_06300, ATN00_15590.
  2,5-Dichloro-4-oxohex-2-enedioate <=> 2-Chloro-3-oxoadipate. 2,5-Dichloro-4-oxohex-2-enedioate + 2 NADH + 2 H+ <=> 2-Chloro-3-oxoadipate + Hydrochloric acid + 2 NAD+ (R06848, EC 1.3.1.32). Catalysed by maleylacetate reductase: ATN00_00815, ATN00_11095.
  1-Hydroxymethylnaphthalene <=> 1-Naphthaldehyde. 1-Hydroxymethylnaphthalene + NAD+ <=> 1-Naphthaldehyde + NADH + H+ (R06917, EC 1.1.1.1). Catalysed by S-(hydroxymethyl)glutathione dehydrogenase / alcohol dehydrogenase: ATN00_07670, ATN00_10165, ATN00_21465; alcohol dehydrogenase, propanol-preferring: ATN00_15140, ATN00_20945.
  (2-Naphthyl)methanol <=> 2-Naphthaldehyde. (2-Naphthyl)methanol + NAD+ <=> 2-Naphthaldehyde + NADH + H+ (R06927, EC 1.1.1.1). Catalysed by S-(hydroxymethyl)glutathione dehydrogenase / alcohol dehydrogenase: ATN00_07670, ATN00_10165, ATN00_21465; alcohol dehydrogenase, propanol-preferring: ATN00_15140, ATN00_20945.
  Trinitrotoluene <=> 4-Hydroxylamino-2,6-dinitrotoluene. Trinitrotoluene + 2 NADPH + 2 H+ <=> 4-Hydroxylamino-2,6-dinitrotoluene + 2 NADP+ + H2O (R08014, EC 1.-.-.-). Catalysed by N-ethylmaleimide reductase: ATN00_02685.
  Trinitrotoluene <=> 4-Hydroxylamino-2,6-dinitrotoluene. Trinitrotoluene + 2 NADH + 2 H+ <=> 4-Hydroxylamino-2,6-dinitrotoluene + 2 NAD+ + H2O (R08017, EC 1.-.-.-). Catalysed by N-ethylmaleimide reductase: ATN00_02685.
  Trinitrotoluene <=> 2-Hydroxylamino-4,6-dinitrotoluene. Trinitrotoluene + 2 NADH + 2 H+ <=> 2-Hydroxylamino-4,6-dinitrotoluene + 2 NAD+ + H2O (R08042, EC 1.-.-.-). Catalysed by N-ethylmaleimide reductase: ATN00_02685.
  5-Fluoromuconolactone <=> 2-Maleylacetate. 5-Fluoromuconolactone + H2O <=> 2-Maleylacetate + Hydrofluoric acid (R08120, EC 3.1.1.45). Catalysed by carboxymethylenebutenolidase: ATN00_03775, ATN00_06300, ATN00_15590.
  4-Fluoromuconolactone <=> 2-Maleylacetate. 4-Fluoromuconolactone + H2O <=> 2-Maleylacetate + Hydrofluoric acid (R08121, EC 3.1.1.45). Catalysed by carboxymethylenebutenolidase: ATN00_03775, ATN00_06300, ATN00_15590.
  2,3,5-Trichlorodienelactone <=> 2,3,5-Trichloromaleylacetate. 2,3,5-Trichlorodienelactone + H2O <=> 2,3,5-Trichloromaleylacetate (R09136, EC 3.1.1.45). Catalysed by carboxymethylenebutenolidase: ATN00_03775, ATN00_06300, ATN00_15590.
  2,3,5-Trichloromaleylacetate <=> 2,4-Dichloro-3-oxoadipate. 2,3,5-Trichloromaleylacetate + 2 NADH + 2 H+ <=> 2,4-Dichloro-3-oxoadipate + 2 NAD+ + Hydrochloric acid (R09137, EC 1.3.1.32). Catalysed by maleylacetate reductase: ATN00_00815, ATN00_11095.
  2,3,5-Trichloromaleylacetate <=> 2,4-Dichloro-3-oxoadipate. 2,3,5-Trichloromaleylacetate + 2 NADPH + 2 H+ <=> 2,4-Dichloro-3-oxoadipate + 2 NADP+ + Hydrochloric acid (R09138, EC 1.3.1.32). Catalysed by maleylacetate reductase: ATN00_00815, ATN00_11095.
  3-Chloro-2-methyldienelactone <=> 3-Chloro-2-methylmaleylacetate. 3-Chloro-2-methyldienelactone + H2O <=> 3-Chloro-2-methylmaleylacetate (R09220, EC 3.1.1.45). Catalysed by carboxymethylenebutenolidase: ATN00_03775, ATN00_06300, ATN00_15590.
  2-Chloro-5-methyl-cis-dienelactone <=> 2-Chloro-5-methylmaleylacetate. 2-Chloro-5-methyl-cis-dienelactone + H2O <=> 2-Chloro-5-methylmaleylacetate (R09222, EC 3.1.1.45). Catalysed by carboxymethylenebutenolidase: ATN00_03775, ATN00_06300, ATN00_15590.
  2-Chloro-5-methylmaleylacetate <=> 5-Methylmaleylacetate. 2-Chloro-5-methylmaleylacetate + NADH + H+ <=> 5-Methylmaleylacetate + NAD+ + Hydrochloric acid (R09223, EC 1.3.1.32). Catalysed by maleylacetate reductase: ATN00_00815, ATN00_11095.
  5-Methylmaleylacetate <=> 2-Methyl-3-oxoadipate. 5-Methylmaleylacetate + NADH + H+ <=> 2-Methyl-3-oxoadipate + NAD+ (R09224, EC 1.3.1.32). Catalysed by maleylacetate reductase: ATN00_00815, ATN00_11095.
  (4S)-Limonene-1,2-epoxide <=> (1R,2R,4S)-Limonene-1,2-diol. (4S)-Limonene-1,2-epoxide + H2O <=> (1R,2R,4S)-Limonene-1,2-diol (R09387, EC 3.3.2.8). Catalysed by limonene-1,2-epoxide hydrolase: ATN00_02415, ATN00_05505, ATN00_09840, ATN00_09910, ATN00_09955, ATN00_10055, ATN00_13475, ATN00_18730.
  Methanesulfonic acid <=> Sulfite. Methanesulfonic acid + Reduced FMN + Oxygen <=> FMN + Sulfite + H2O + Formaldehyde (R10206, EC 1.14.14.34, 1.14.14.5). Catalysed by FMN reductase: ATN00_15505.
  (-)-3-exo-Hydroxycamphor <=> (-)-Bornane-2,5-dione. (-)-3-exo-Hydroxycamphor + NAD+ <=> (-)-Bornane-2,5-dione + NADH + H+ (R13093, EC 1.1.1.327). Catalysed by 5-exo-hydroxycamphor dehydrogenase: ATN00_18855.
  (-)-Bornane-2,5-dione <=> (-)-5-Oxo-1,2-campholide. (-)-Bornane-2,5-dione + Reduced FMN + Oxygen <=> (-)-5-Oxo-1,2-campholide + FMN + H2O (R12149, EC 1.14.14.155). Catalysed by 3,6-diketocamphane 1,6-monooxygenase: ATN00_18810.
  3,24-Dioxocholest-4-en-26-oyl-CoA <=> 3-Oxochol-4-en-24-oyl-CoA. 3,24-Dioxocholest-4-en-26-oyl-CoA + CoA <=> 3-Oxochol-4-en-24-oyl-CoA + Propanoyl-CoA (R13467, EC 2.3.1.16). Catalysed by acetyl-CoA acyltransferase: ATN00_15545.
  3,22-Dioxochol-4-en-24-oyl-CoA <=> 3-Oxopregnene-20-carboxyl-CoA. 3,22-Dioxochol-4-en-24-oyl-CoA + CoA <=> 3-Oxopregnene-20-carboxyl-CoA + Acetyl-CoA (R13471, EC 2.3.1.16). Catalysed by acetyl-CoA acyltransferase: ATN00_15545.
  3-[(3aS,4S,5R,7aS)-5-Hydroxy-7a-methyl-1-oxooctahydro-1H-inden-4-yl]-3-oxopropanoyl-CoA <=> (3aS,4S,5R,7aS)-5-Hydroxy-7a-methyl-1-oxooctahydro-1H-indene-4-carboxyl-CoA + Acetyl-CoA. 3-[(3aS,4S,5R,7aS)-5-Hydroxy-7a-methyl-1-oxooctahydro-1H-inden-4-yl]-3-oxopropanoyl-CoA + CoA <=> (3aS,4S,5R,7aS)-5-Hydroxy-7a-methyl-1-oxooctahydro-1H-indene-4-carboxyl-CoA + Acetyl-CoA (R13479, EC 2.3.1.16). Catalysed by acetyl-CoA acyltransferase: ATN00_15545.
  9-Carboxy-6-methyl-3,7-dioxononanoyl-CoA <=> 7-Carboxy-4-methyl-5-oxoheptanoyl-CoA. 9-Carboxy-6-methyl-3,7-dioxononanoyl-CoA + CoA <=> 7-Carboxy-4-methyl-5-oxoheptanoyl-CoA + Acetyl-CoA (R13483, EC 2.3.1.16). Catalysed by acetyl-CoA acyltransferase: ATN00_15545.
  Guanidine <=> Carboxyguanidine. ATP + Guanidine + HCO3- <=> ADP + Orthophosphate + Carboxyguanidine (R13626, EC 6.3.4.26). Catalysed by urea/guanidine carboxylase: ATN00_02315.

Other genes on the map
  ATN00_17490: carnitine dehydratase [K01796; EC 5.1.99.4]
  ATN00_00140: ferredoxin [K04755]
  ATN00_07550: ferredoxin [K04755]
  ATN00_07810: hypothetical protein [K04755]
  ATN00_08840: hypothetical protein [K04755]
  ATN00_17430: ferredoxin [K04755]

Modules complete in this genome
  Ectoine biosynthesis, aspartate => ectoine (M00033)
  Pentose phosphate pathway, non-oxidative phase, fructose-6P => ribose-5P (M00007)
  Entner-Doudoroff pathway, glucose-6P => glyceraldehyde-3P + pyruvate (M00008)
  Assimilatory nitrate reduction, nitrate => ammonia (M00531)
  Phosphate acetyltransferase-acetate kinase pathway, acetyl-CoA => acetate (M00579)
  CAM (Crassulacean acid metabolism), dark (M00168)
  CAM (Crassulacean acid metabolism), light (M00169)

Related pathways
  Glycolysis / Gluconeogenesis; Citrate cycle (TCA cycle); Pentose phosphate pathway; Fructose and mannose metabolism; Ascorbate and aldarate metabolism; Purine metabolism; Glycine, serine and threonine metabolism; Lysine biosynthesis; Lysine degradation; Tyrosine metabolism; Phenylalanine metabolism; Chlorocyclohexane and chlorobenzene degradation; Benzoate degradation; Fluorobenzoate degradation; Inositol phosphate metabolism; Pyruvate metabolism; Dioxin degradation; Xylene degradation; Toluene degradation; Chloroalkane and chloroalkene degradation; Naphthalene degradation; Aminobenzoate degradation; Glyoxylate and dicarboxylate metabolism; Nitrotoluene degradation; Styrene degradation; Methane metabolism; Vitamin B6 metabolism; Nicotinate and nicotinamide metabolism; Atrazine degradation; Limonene degradation; Pinene, camphor and geraniol degradation; Nitrogen metabolism; Sulfur metabolism; Caprolactam degradation; Steroid degradation
